AGORA2 Achromobacter xylosoxidans NBRC 15126: Pyrimidine catabolism
Organism: Achromobacter xylosoxidans NBRC 15126
15 reactions and 10 genes.

reaction | equation | compartment | EC | gene rule | PMID
CSND: Cytosine Deaminase | cytosine + H2O + H+ → Ammonium + uracil | cytosol | 3.5.4.1 | g.208127.CDS.1713 or g.208127.CDS.106 | -
DHPM1: Dihydropyrimidinase (5, 6-Dihydrouracil) | 5,6-dihydrouracil + H2O → N-carbamoyl-beta-alaninate + H+ | cytosol | 3.5.2.2 | g.208127.CDS.4229 or g.208127.CDS.5794 | -
UPPN: B-Ureidopropionase | N-carbamoyl-beta-alaninate + H2O + 2 H+ → beta-alanine + CO2 + Ammonium | cytosol | 3.5.1.6 | g.208127.CDS.2896 | -
DHPM2: Dihydropyrimidinase (Dihydrothymine) | 5,6-dihydrothymine + H2O → 3-Ureidoisobutyrate + H+ | cytosol | 3.5.2.2 | g.208127.CDS.4229 or g.208127.CDS.5794 | -
BUP2: Beta-Ureidopropionase (D-3-Amino-Isobutanoate Forming) | 3-Ureidoisobutyrate + H2O + 2 H+ → D-3-Amino-isobutanoate + CO2 + Ammonium | cytosol | - | g.208127.CDS.2896 | -
DUTPDP: DUTP Diphosphatase | dUTP + H2O → dUMP + H+ + Diphosphate | cytosol | 3.6.1.-, 3.6.1.23, 3.6.1.9 | g.208127.CDS.4546 | -
NTD1: 5-Nucleotidase (dUMP) | dUMP + H2O → Deoxyuridine + phosphate | cytosol | 3.1.3.5, 3.1.3.89 | g.208127.CDS.268 or g.208127.CDS.2484 | -
MCSNAH1r: 5-Methylcytosine aminohydrolase | 5-Methylcytosine + H2O + H+ → Ammonium + Thymine | cytosol | 3.5.4.1 | g.208127.CDS.1713 or g.208127.CDS.106 | -
NTD3: 5-Nucleotidase (dCMP) | dCMP + H2O → Deoxycytidine + phosphate | cytosol | 3.1.3.5, 3.1.3.89 | g.208127.CDS.268 | -
DCYTD: Deoxycytidine Deaminase | Deoxycytidine + H2O + H+ → Deoxyuridine + Ammonium | cytosol | 3.5.4.5 | g.208127.CDS.2722 | -
NTD4: 5-Nucleotidase (CMP) | CMP + H2O → Cytidine + phosphate | cytosol | 3.1.3.5, 3.1.3.91 | g.208127.CDS.268 | -
CYTD: Cytidine Deaminase | Cytidine + H2O + H+ → Ammonium + Uridine | cytosol | 3.5.4.5 | g.208127.CDS.2722 | -
NTD5: 5-Nucleotidase (dTMP) | dTMP + H2O → phosphate + Thymidine | cytosol | 3.1.3.35, 3.1.3.5, 3.1.3.89 | g.208127.CDS.268 | -
UP4GH: P1,P4-Bis(5-nucleosyl)-tetraphosphate nucleotidohydrolase | H2O + P1,P4-Bis(5-uridyl) tetraphosphate; UppppU ⇌ 2 H+ + UMP + UTP | cytosol | 3.6.1.17 | g.208127.CDS.811 | -
NTD2: 5-Nucleotidase (UMP) | H2O + UMP → phosphate + Uridine | cytosol | 3.1.3.5 | g.208127.CDS.268 | -